KBase model GCF_000284335.1: Cysteine and methionine metabolism
Organism: Caldisericum exile AZM16c01
12 reactions and 10 genes.
The model file names no subsystems; reactions are grouped by the subsystem or pathway that their identifiers have in BiGG, VMH, KEGG or MetaCyc, so a group may be only a fragment of its pathway.

1. acetyl-CoA:L-serine O-acetyltransferase (rxn00423_c0), EC 2.3.1.30
   Acetyl-CoA + L-Serine => CoA + O-Acetyl-L-serine  (cytosol)
   Genes: CSE_RS06805
   KEGG R00586

2. O3-acetyl-L-serine:hydrogen-sulfide 2-amino-2-carboxyethyltransferase (rxn00649_c0), EC 2.5.1.47, 2.5.1.65
   H2S + O-Acetyl-L-serine => Acetate + L-Cysteine  (cytosol)
   Genes: CSE_RS06810 and CSE_RS01750
   KEGG R00897

3. L-Cysteine hydrogen-sulfide-lyase (deaminating; pyruvate-forming) (rxn00566_c0), EC 4.1.99.1, 4.4.1.1, 4.4.1.28
   H2O + L-Cysteine => NH3 + Pyruvate + H+ + H2S  (cytosol)
   Genes: CSE_RS02490
   KEGG R00782

4. O4-succinyl-L-homoserine:hydrogen sulfide S-(3-amino-3-carboxypropyl)transferase (rxn05957_c0), EC 2.5.1.-, 2.5.1.48
   H2S + O-Succinyl-L-homoserine => Succinate + Homocysteine  (cytosol)
   KEGG R01288

5. S-Adenosyl-L-homocysteine hydrolase (rxn00141_c0), EC 3.3.1.1
   H2O + S-Adenosyl-homocysteine <=> Homocysteine + Adenosine  (cytosol)
   Genes: CSE_RS02540
   KEGG R00192

6. 5-Methyltetrahydrofolate:L-homocysteine S-methyltransferase (rxn00693_c0), EC 2.1.1.13
   Homocysteine + 5-Methyltetrahydrofolate => L-Methionine + Tetrahydrofolate  (cytosol)
   KEGG R00946

7. ATP:L-methionine S-adenosyltransferase (rxn00126_c0), EC 2.5.1.6
   H2O + ATP + L-Methionine => Phosphate + PPi + S-Adenosyl-L-methionine + H+  (cytosol)
   Genes: CSE_RS05065
   KEGG R00177

8. S-adenosyl-L-methionine carboxy-lyase [(5-deoxy-5-adenosyl)(3-aminopropyl)methylsulfonium-forming] (rxn00127_c0), EC 4.1.1.50
   S-Adenosyl-L-methionine + H+ => CO2 + S-Adenosylmethioninamine  (cytosol)
   Genes: CSE_RS02290
   KEGG R00178

9. S-Adenosylmethioninamine:putrescine 3-aminopropyltransferase (rxn01406_c0), EC 2.5.1.16
   Putrescine + S-Adenosylmethioninamine => H+ + 5-Methylthioadenosine + Spermidine  (cytosol)
   Genes: CSE_RS02295
   KEGG R01920

10. S-methyl-5'-thioadenosine:phosphate S-methyl-5-thio-alpha-D-ribosyl-transferase (rxn01022_c0), EC 2.4.2.28
   Phosphate + 5-Methylthioadenosine <=> Adenine + methylthioribose-1-phosphate  (cytosol)
   Genes: CSE_RS03225
   KEGG R01402

11. 5-Methylthio-5-deoxy-D-ribose-1-phosphate ketol-isomerase (rxn03057_c0), EC 5.3.1.23
   methylthioribose-1-phosphate <=> methylthioribulose-1-phosphate  (cytosol)
   Genes: CSE_RS04755
   KEGG R04420

12. Succinyl-CoA:L-homoserine O-succinyltransferase (rxn01304_c0), EC 2.3.1.46
   Succinyl-CoA + L-Homoserine => CoA + O-Succinyl-L-homoserine  (cytosol)
   KEGG R01777

Genes: CSE_RS06805, CSE_RS06810, CSE_RS01750, CSE_RS04755, CSE_RS03225, CSE_RS02490, CSE_RS05065, CSE_RS02295, CSE_RS02540, CSE_RS02290